PKT (anicetdji/metabolic-modelling): Membrane Lipid Metabolism
Organism: Escherichia coli str. K-12 substr. MG1655
43 reactions and 17 genes.
The model file names no subsystems; reactions are grouped by the subsystem or pathway that their identifiers have in BiGG, VMH, KEGG or MetaCyc, so a group may be only a fragment of its pathway.

1. Acetyl-CoA acyltransferase (hexadecanoyl-CoA), (r)
   3-Oxooctadecanoyl-CoA + CoA ⇌ Acetyl-CoA + Palmitoyl-CoA (n-C16:0CoA)  (cytosol)
   Genes: fadI [b2342] or fadA [b3845]

2. Acetyl-CoA C-acetyltransferase, EC 2.3.1.9
   2 Acetyl-CoA ⇌ Acetoacetyl-CoA + CoA  (cytosol)
   Genes: atoB [b2224] or fadI [b2342] or fadA [b3845]

3. 3-hydroxyacyl-CoA dehydrogenase (acetoacetyl-CoA), EC 1.1.1.35
   Acetoacetyl-CoA + H+ + NADH ⇌ (S)-3-Hydroxybutanoyl-CoA + NAD+  (cytosol)
   Genes: fadB [b3846] or fadJ [b2341]

4. 3-hydroxyacyl-CoA dehydratase (3-hydroxybutanoyl-CoA), EC 4.2.1.150, 4.2.1.17, 4.2.1.55
   (S)-3-Hydroxybutanoyl-CoA ⇌ Crotonoyl-CoA + H2O  (cytosol)
   Genes: fadJ [b2341] or fadB [b3846]

5. Acyl-CoA dehydrogenase (butanoyl-CoA)
   Crotonoyl-CoA + FADH2 → Butanoyl-CoA + FAD  (cytosol)
   Genes: ydiO [b1695]

6. Acetyl-CoA C-acyltransferase (butanoyl-CoA) (r), EC 2.3.1.16, 2.3.1.9
   Acetyl-CoA + Butanoyl-CoA ⇌ 3-Oxohexanoyl-CoA + CoA  (cytosol)
   Genes: fadI [b2342] or fadA [b3845]

7. 3-hydroxyacyl-CoA dehydrogenase (3-oxohexanoyl-CoA), EC 1.1.1.211, 1.1.1.35
   3-Oxohexanoyl-CoA + H+ + NADH ⇌ (S)-3-Hydroxyhexanoyl-CoA + NAD+  (cytosol)
   Genes: fadB [b3846] or fadJ [b2341]

8. 3-hydroxyacyl-CoA dehydratase (3-hydroxyhexanoyl-CoA), EC 4.2.1.17, 4.2.1.74
   (S)-3-Hydroxyhexanoyl-CoA ⇌ H2O + Trans-Hex-2-enoyl-CoA  (cytosol)
   Genes: fadJ [b2341] or fadB [b3846]

9. Acyl-CoA dehydrogenase (hexanoyl-CoA), EC 1.3.99.3
   FAD + Hexanoyl-CoA (n-C6:0CoA) ⇌ FADH2 + Trans-Hex-2-enoyl-CoA  (cytosol)
   Genes: fadE [b0221]

10. Acyl-CoA dehydrogenase (butanoyl-CoA), EC 1.3.3.6, 1.3.8.1, 1.3.8.7
   Butanoyl-CoA + FAD → Crotonoyl-CoA + FADH2  (cytosol)
   Genes: fadE [b0221]

11. Acetyl-CoA C-acyltransferase (hexanoyl-CoA) (r), EC 2.3.1.9
   Acetyl-CoA + Hexanoyl-CoA (n-C6:0CoA) ⇌ 3-Oxooctanoyl-CoA + CoA  (cytosol)
   Genes: fadI [b2342] or fadA [b3845]

12. 3-hydroxyacyl-CoA dehydrogenase (3-oxooctanoyl-CoA), EC 1.1.1.211, 1.1.1.35
   3-Oxooctanoyl-CoA + H+ + NADH ⇌ (S)-3-Hydroxyoctanoyl-CoA + NAD+  (cytosol)
   Genes: fadB [b3846] or fadJ [b2341]

13. 3-hydroxyacyl-CoA dehydratase (3-hydroxyoctanoyl-CoA), EC 4.2.1.17, 4.2.1.74
   (S)-3-Hydroxyoctanoyl-CoA ⇌ H2O + Trans-Oct-2-enoyl-CoA  (cytosol)
   Genes: fadJ [b2341] or fadB [b3846]

14. Acyl-CoA dehydrogenase (octanoyl-CoA), EC 1.3.3.6, 1.3.8.7, 1.3.8.8
   FAD + Octanoyl-CoA (n-C8:0CoA) ⇌ FADH2 + Trans-Oct-2-enoyl-CoA  (cytosol)
   Genes: fadE [b0221]

15. Acetyl-CoA C-acyltransferase (octanoyl-CoA) (r), EC 2.3.1.16, 2.3.1.9
   Acetyl-CoA + Octanoyl-CoA (n-C8:0CoA) ⇌ 3-Oxodecanoyl-CoA + CoA  (cytosol)
   Genes: fadI [b2342] or fadA [b3845]

16. 3-hydroxyacyl-CoA dehydrogenase (3-oxodecanoyl-CoA), EC 1.1.1.211, 1.1.1.35
   3-Oxodecanoyl-CoA + H+ + NADH ⇌ (S)-3-Hydroxydecanoyl-CoA + NAD+  (cytosol)
   Genes: fadB [b3846] or fadJ [b2341]

17. 3-hydroxyacyl-CoA dehydratase (3-hydroxydecanoyl-CoA), EC 4.2.1.17, 4.2.1.74
   (S)-3-Hydroxydecanoyl-CoA ⇌ Trans-Dec-2-enoyl-CoA + H2O  (cytosol)
   Genes: fadJ [b2341] or fadB [b3846]

18. Acyl-CoA dehydrogenase (decanoyl-CoA), EC 1.3.99.3
   Decanoyl-CoA (n-C10:0CoA) + FAD ⇌ Trans-Dec-2-enoyl-CoA + FADH2  (cytosol)
   Genes: fadE [b0221]

19. Acetyl-CoA C-acyltransferase (decanoyl-CoA) (r), EC 2.3.1.9
   Acetyl-CoA + Decanoyl-CoA (n-C10:0CoA) ⇌ 3-Oxododecanoyl-CoA + CoA  (cytosol)
   Genes: fadA [b3845] or fadI [b2342]

20. 3-hydroxyacyl-CoA dehydrogenase (3-oxododecanoyl-CoA), EC 1.1.1.211, 1.1.1.35
   3-Oxododecanoyl-CoA + H+ + NADH ⇌ (S)-3-Hydroxydodecanoyl-CoA + NAD+  (cytosol)
   Genes: fadB [b3846] or fadJ [b2341]

21. 3-hydroxyacyl-CoA dehydratase (3-hydroxydodecanoyl-CoA), EC 4.2.1.17, 4.2.1.74
   (S)-3-Hydroxydodecanoyl-CoA ⇌ Trans-Dodec-2-enoyl-CoA + H2O  (cytosol)
   Genes: fadJ [b2341] or fadB [b3846]

22. Acyl-CoA dehydrogenase (dodecanoyl-CoA), EC 1.3.3.6, 1.3.8.7, 1.3.8.8
   Dodecanoyl-CoA (n-C12:0CoA) + FAD ⇌ Trans-Dodec-2-enoyl-CoA + FADH2  (cytosol)
   Genes: fadE [b0221]

23. Acetyl-CoA C-acyltransferase (dodecanoyl-CoA) (r), EC 2.3.1.16, 2.3.1.9
   Acetyl-CoA + Dodecanoyl-CoA (n-C12:0CoA) ⇌ 3-Oxotetradecanoyl-CoA + CoA  (cytosol)
   Genes: fadI [b2342] or fadA [b3845]

24. 3-hydroxyacyl-CoA dehydrogenase (3-oxotetradecanoyl-CoA), EC 1.1.1.211, 1.1.1.35
   3-Oxotetradecanoyl-CoA + H+ + NADH ⇌ (S)-3-Hydroxytetradecanoyl-CoA + NAD+  (cytosol)
   Genes: fadB [b3846] or fadJ [b2341]

25. 3-hydroxyacyl-CoA dehydratase (3-hydroxytetradecanoyl-CoA), EC 4.2.1.17, 4.2.1.74
   (S)-3-Hydroxytetradecanoyl-CoA ⇌ H2O + Trans-Tetradec-2-enoyl-CoA  (cytosol)
   Genes: fadJ [b2341] or fadB [b3846]

26. Acyl-CoA dehydrogenase (tetradecanoyl-CoA), EC 1.3.3.6, 1.3.8.7, 1.3.8.8
   FAD + Tetradecanoyl-CoA (n-C14:0CoA) ⇌ FADH2 + Trans-Tetradec-2-enoyl-CoA  (cytosol)
   Genes: fadE [b0221]

27. 3-cis-2-trans-enoyl-CoA isomerase, EC 5.3.3.8
   Tetradecenoyl-CoA (n-C14:1CoA) ⇌ Trans-Tetradec-2-enoyl-CoA  (cytosol)
   Genes: fadB [b3846]

28. Acetyl-CoA C-acyltransferase (tetradecanoyl-CoA) (r), EC 2.3.1.155, 2.3.1.16, 2.3.1.9
   Acetyl-CoA + Tetradecanoyl-CoA (n-C14:0CoA) ⇌ 3-Oxohexadecanoyl-CoA + CoA  (cytosol)
   Genes: fadI [b2342] or fadA [b3845]

29. 3-hydroxyacyl-CoA dehydrogenase (3-oxohexadecanoyl-CoA), EC 1.1.1.211, 1.1.1.35
   3-Oxohexadecanoyl-CoA + H+ + NADH ⇌ (S)-3-Hydroxyhexadecanoyl-CoA + NAD+  (cytosol)
   Genes: fadJ [b2341] or fadB [b3846]

30. 3-hydroxyacyl-CoA dehydratase (3-hydroxyhexadecanoyl-CoA), EC 4.2.1.17, 4.2.1.74
   (S)-3-Hydroxyhexadecanoyl-CoA ⇌ H2O + Trans-Hexadec-2-enoyl-CoA  (cytosol)
   Genes: fadJ [b2341] or fadB [b3846]

31. Acyl-CoA dehydrogenase (hexadecanoyl-CoA), EC 1.3.3.6, 1.3.8.7, 1.3.8.8
   FAD + Palmitoyl-CoA (n-C16:0CoA) ⇌ FADH2 + Trans-Hexadec-2-enoyl-CoA  (cytosol)
   Genes: fadE [b0221]

32. 3-cis-2-trans-enoyl-CoA isomerase, EC 5.3.3.8
   Hexadecenoyl-CoA (n-C16:1CoA) ⇌ Trans-Hexadec-2-enoyl-CoA  (cytosol)
   Genes: fadB [b3846]

33. Acetyl-CoA carboxylase, EC 6.4.1.2
   Acetyl-CoA + ATP + Bicarbonate → ADP + H+ + Malonyl CoA + Phosphate  (cytosol)
   Genes: accD [b2316] and accB [b3255] and accC [b3256] and accA [b0185]

34. Malonyl-CoA-ACP transacylase, EC 2.3.1.-, 2.3.1.0, 2.3.1.39
   Acyl carrier protein + Malonyl CoA ⇌ CoA + Malonyl-[acyl-carrier protein]  (cytosol)
   Genes: acpP [b1094] and fabD [b1092]

35. Beta-ketoacyl-ACP synthase, EC 2.3.1.-, 2.3.1.179, 2.3.1.180
   Acetyl-ACP + H+ + Malonyl-[acyl-carrier protein] → Acyl carrier protein + Acetoacetyl-ACP + CO2  (cytosol)
   Genes: fabB [b2323] or fabF [b1095]

36. Acetyl-CoA ACP transacylase, EC 2.3.1.-, 2.3.1.179, 2.3.1.180
   Acyl carrier protein + Acetyl-CoA ⇌ Acetyl-ACP + CoA  (cytosol)
   Genes: acpP [b1094] and fabH [b1091]

37. Beta-ketoacyl-ACP synthase (2), EC 2.3.1.180
   Acetyl-CoA + H+ + Malonyl-[acyl-carrier protein] → Acetoacetyl-ACP + CO2 + CoA  (cytosol)
   Genes: fabH [b1091]

38. Malonyl-ACP decarboxylase, EC 2.3.1, 4.1.1.87
   H+ + Malonyl-[acyl-carrier protein] → Acetyl-ACP + CO2  (cytosol)
   Genes: fabB [b2323]

39. Acetyl-CoA:oxalate CoA-transferase
   Acetyl-CoA + Oxalate ⇌ Acetate + Oxalyl-CoA  (cytosol)
   Genes: yfdE [b2371]

40. Acyl-CoA dehydrogenase (octadecanoyl-CoA)
   FAD + Stearoyl-CoA (n-C18:0CoA) ⇌ FADH2 + Trans-Octadec-2-enoyl-CoA  (cytosol)
   Genes: fadE [b0221]

41. 3-cis-2-trans-enoyl-CoA isomerase, EC 5.3.3.8
   Octadecenoyl-CoA (n-C18:1CoA) ⇌ Trans-Octadec-2-enoyl-CoA  (cytosol)
   Genes: fadB [b3846]

42. 3-hydroxyacyl-CoA dehydratase (3-hydroxyoctadecanoyl-CoA), EC 4.2.1.134, 4.2.1.17
   (S)-3-Hydroxyoctadecanoyl-CoA ⇌ H2O + Trans-Octadec-2-enoyl-CoA  (cytosol)
   Genes: fadJ [b2341] or fadB [b3846]

43. 3-hydroxyacyl-CoA dehydrogenase (3-oxooctadecanoyl-CoA), peroxisomal, EC 1.1.1.35
   3-Oxooctadecanoyl-CoA + H+ + NADH ⇌ (S)-3-Hydroxyoctadecanoyl-CoA + NAD+  (cytosol)
   Genes: fadB [b3846] or fadJ [b2341]